PS_utrecht_gapfilled_RCH2-4-Hydroxybenzoate (NJPBioInfoProjects/bf768_final_project_psimiae_database): Exchange and demand reactions
Organism: an organism or community that the file does not name
81 reactions.

Boundary reactions, cytosol, enters the system: RNA transcription.
Boundary reactions, extracellular space, both ways: H2O; L-Leucine; Uracil; Zn2+; Folate; L-Arabinose; Myristic acid; Mn2+; Mg; L-Serine; CO2; Sucrose; O2; Fe-enterochlin; ABEE; BIOT; Sulfate; K+; Heme; Citrate; Enterobactin; L-Proline; Allantoin; L-methionine R-oxide; Putrescine; Arsenite; Glycine; D-Glucose; Spermidine; Cytosine; Arsenate; L-Glutamate; Acetate; Cu2+; Phosphonate; L-Glutamine; L-Valine; L-Cysteine; ocdca; Galactose; L-Phenylalanine; Cbl; Nitrite; Palmitate; Methanol; PAN; Ca2+; L-Methionine S-oxide; D-Fructose; H+; L-Methionine; Xylose; L-Aspartate; L-Asparagine; Cl-; L-Lactate; L-Tryptophan; L-Threonine; Phosphate; S-Adenosyl-L-methionine; Thiamin; L-Isoleucine; L-Tyrosine; 4-Hydroxybenzoate; L-Lysine; NH3; Co2+; L-Alanine; Na+; Niacin; L-Histidine; Riboflavin; L-Arginine; fe3; 2-Oxoglutarate; Nitrate; D-Ribose; Pyridoxal; D-Methionine.
Boundary reactions, cytosol, leaves the system: Biomass.